Tyrosine metabolism in Methanococcus maripaludis (strain C6 / ATCC BAA-1332)
Subsystem of Path2Models BMID000000140729, a genome-scale metabolic model of Methanococcus maripaludis (strain C6 / ATCC BAA-1332). It holds 5 reactions and 4 genes.
The model assigns no subsystems; reactions are grouped by the KEGG pathway of their KEGG reaction, so a group may be only a fragment of its pathway. Arrows are two-way because the pipeline did not curate directions.

- H(+) + L-dopa zwitterion <-> CO(2) + dopamine in the intracellular. 3,4-Dihydroxy-L-phenylalanine carboxy-lyase (EC 4.1.1.25, 4.1.1.28), encoded by MmarC6_0821.
- H(+) + L-tyrosine zwitterion <-> CO(2) + tyramine in the intracellular. L-tyrosine carboxy-lyase (tyramine-forming) (EC 4.1.1.25, 4.1.1.28), encoded by MmarC6_0821 or MetaCyc_GHN2_830_MONOMER.
- 2-oxoglutarate + L-tyrosine zwitterion <-> 3-(4-hydroxyphenyl)pyruvate + L-glutamate in the intracellular. L-tyrosine:2-oxoglutarate aminotransferase (EC 2.6.1.1, 2.6.1.5, 2.6.1.57, 2.6.1.9), encoded by MmarC6_1587 or MmarC6_1456.
- H(+) + H2O + dioxygen + L-tyrosine zwitterion <-> H(+) + NH4(+) + 3-(4-hydroxyphenyl)pyruvate + hydrogen peroxide in the intracellular. L-Tyrosine:oxygen oxidoreductase (deaminating) (EC 1.4.3.2), encoded by MmarC6_1456 or MmarC6_1587.
- pyruvate + L-tyrosine zwitterion <-> 3-(4-hydroxyphenyl)pyruvate + L-alanine zwitterion in the intracellular. L-tyrosine:pyruvate aminotransferase (EC 2.6.1.58), encoded by MmarC6_1456 or MmarC6_1587.